Valine, leucine and isoleucine degradation in Campylobacter fetus subsp. fetus
Subsystem of 32019.101 (emmamglass/Bacterial_Pathogens_GENRE_Database), a genome-scale metabolic model of Campylobacter fetus subsp. fetus. It holds 10 reactions and 3 genes.
The model file names no subsystems; reactions are grouped by the subsystem or pathway that their identifiers have in BiGG, VMH, KEGG or MetaCyc, so a group may be only a fragment of its pathway.
Gene identifiers with a prefix, such as splk:AV944_14815, appear to be sequence matches in KEGG and can belong to other species.

1. Isovaleryl-Coa Dehydrogenase (rxn27956_c), EC 1.3.8.4, 1.3.99.10, 1.3.99.3
   FAD + Isovaleryl-CoA ⇌ FADH2 + Dimethylacryloyl-CoA  (cytosol)
   Genes: splk:AV944_14815

2. Valine Transaminase (rxn38055_c), EC 2.6.1.42, 2.6.1.6
   2-Oxoglutarate + L-Valine ⇌ L-Glutamate + 3-Methyl-2-oxobutanoate  (cytosol)
   Genes: cff:CFF8240_0304

3. Isoleucine Transaminase (rxn38053_c), EC 2.6.1.42
   2-Oxoglutarate + L-Isoleucine ⇌ L-Glutamate + 3MOP  (cytosol)
   Genes: cff:CFF8240_0304

4. BRANCHED-CHAINAMINOTRANSFERLEU-RXN (rxn38054_c), EC 2.6.1.42, 2.6.1.6, 2.6.1.67
   L-Leucine + 2-Oxoglutarate ⇌ 4MOP + L-Glutamate  (cytosol)
   Genes: cff:CFF8240_0304

5. 3-methyl-2-oxobutanoate dehydrogenase, 4-Methyl-2-oxopentanoate transforming (rxn35554_c), EC 1.2.4.4
   TPP + H+ + 4MOP ⇌ 3-Methyl-1-hydroxybutyl-TPP + CO2  (cytosol)
   Genes: vbl:L21SP4_02476

6. rxn07433 (rxn07433_c), EC 1.2.4.4
   Lipoamide + 3-Methyl-1-hydroxybutyl-TPP ⇌ S-(3-Methylbutanoyl)-dihydrolipoamide-E + TPP + H+  (cytosol)
   Genes: vbl:L21SP4_02476

7. rxn07435 (rxn07435_c), EC 1.2.4.4
   Lipoamide + 2-Methyl-1-hydroxybutyl-TPP ⇌ S-(2-Methylbutanoyl)-dihydrolipoamide-E + TPP + H+  (cytosol)
   Genes: vbl:L21SP4_02476

8. 3-methyl-2-oxobutanoate dehydrogenase, 3-Methyl-2-oxopentanoate transforming (rxn35553_c), EC 1.2.4.4
   TPP + H+ + 3MOP ⇌ CO2 + 2-Methyl-1-hydroxybutyl-TPP  (cytosol)
   Genes: vbl:L21SP4_02476

9. 3-methyl-2-oxobutanoate dehydrogenase, 2-Methyl-1-hydroxypropyl-ThPP transforming (rxn35551_c), EC 1.2.4.4
   2-Methyl-1-hydroxypropyl-TPP + Lipoamide ⇌ TPP + S-(2-Methylpropionyl)-dihydrolipoamide  (cytosol)
   Genes: vbl:L21SP4_02476

10. 3-methyl-2-oxobutanoate dehydrogenase (rxn35549_c), EC 1.2.4.4
   TPP + H+ + 3-Methyl-2-oxobutanoate ⇌ CO2 + 2-Methyl-1-hydroxypropyl-TPP  (cytosol)
   Genes: vbl:L21SP4_02476

Genes: splk:AV944_14815, cff:CFF8240_0304, vbl:L21SP4_02476